glucosinolate biosynthesis from dihomomethionine in an organism or community that the file does not name
Subsystem of L_lactis_3A (DriesClose/Validation-PaRMMoSaHN), a genome-scale metabolic model of an organism or community that the file does not name. It holds 7 reactions and 3 genes.

- H2O + L-Cysteine => H+ + Pyruvate + NH3 + H2S in the cytosol. L-Cysteine hydrogen-sulfide-lyase (deaminating; pyruvate-forming) (EC 4.4.1.1, 4.2.1.15), encoded by EABAIN_00305 or EABAIN_04230 or EABAIN_10765.
- H2O + L-Cystine <=> Pyruvate + NH3 + Thiocysteine in the cytosol. L-Cystine L-Cysteine-lyase (deaminating) (EC 4.4.1.1, 4.2.1.15), encoded by EABAIN_00305 or EABAIN_04230 or EABAIN_10765.
- H2O + Cystathionine => Pyruvate + NH3 + Homocysteine in the cytosol. Cystathionine L-homocysteine-lyase (deaminating) (EC 4.4.1.13, 4.4.1.6, 4.4.1.8), encoded by EABAIN_00305 or EABAIN_04230.
- H2O + Selenocystathionine => Pyruvate + NH3 + Selenohomocysteine in the cytosol. Selenocystathionine L-homocysteine-lyase (deaminating) (EC 4.4.1.13, 4.4.1.6, 4.4.1.8), encoded by EABAIN_00305 or EABAIN_04230.
- H2O + H+ + S-Alkyl-L-cysteine => Pyruvate + NH3 + Alkyl thiol in the cytosol. S-Alkyl-L-cysteine alkylthiol-lyase (deaminating) (EC 4.4.1.13, 4.4.1.6, 4.4.1.8), encoded by EABAIN_00305 or EABAIN_04230.
- H2O + H+ + S-Aryl-L-cysteine => Pyruvate + NH3 + RSH in the cytosol. RS-CH2-CH(NH3+)COO- thiol-lyase (deaminating) (EC 4.4.1.13, 4.4.1.6, 4.4.1.8), encoded by EABAIN_00305 or EABAIN_04230.
- H2O + (2R)-2-azaniumyl-4-{[(2R)-2-azaniumyl-2-carboxylatoethyl]sulfanyl}butanoate => Pyruvate + NH3 + Homocysteine in the cytosol. L-cystathionine L-homocysteine-lyase (deaminating; pyruvate-forming) (EC 4.4.1.13, 4.4.1.6, 4.4.1.8), encoded by EABAIN_00305 or EABAIN_04230.

Genes: EABAIN_00305, EABAIN_04230, EABAIN_10765